GCF_022693525.1 (pascalaldo/bigg_models_data): NAD Metabolism
Organism: an organism or community that the file does not name
3 reactions and 5 genes.
The model file names no subsystems; reactions are grouped by the subsystem or pathway that their identifiers have in BiGG, VMH, KEGG or MetaCyc, so a group may be only a fragment of its pathway.

reaction | equation | compartment | EC | gene rule | PMID
Deamino-NAD+ nucleotidohydrolase | Deamino-NAD+ + H2O -> AMP + 2 H+ + Nicotinate D-ribonucleotide | cytosol | 3.6.1.22, 3.6.1.9 | CLOINNGCF_022693525_18355 | -
Nicotinate-mononucleotide adenylyltransferase | ATP + Deamino-NAD+ + L-Glutamine + H2O -> AMP + L-Glutamate + H+ + NAD+ + Diphosphate | cytosol | 6.3.5.1 | CLOINNGCF_022693525_04655 or CLOINNGCF_022693525_05275 | -
Purine nucleoside phosphorylase | Phosphate + N Ribosylnicotinamide <-> H+ + Nicotinamide + Alpha-D-Ribose 1-phosphate | cytosol | 2.4.2.1 | CLOINNGCF_022693525_01090 or CLOINNGCF_022693525_06590 | -

Genes: CLOINNGCF_022693525_18355, CLOINNGCF_022693525_04655, CLOINNGCF_022693525_05275, CLOINNGCF_022693525_01090, CLOINNGCF_022693525_06590